# Cardiolipin Biosynthesis CL(13:0/14:0/15:0/23:0) (SMP0666216)

Organism: Rattus norvegicus
Category: Metabolite Pathway / Metabolic
Propagated by homology from SMP0225527

## Summary
Cardiolipin (CL) is an important component of the inner mitochondrial membrane where it constitutes about 20% of the total lipid composition. It is essential for the optimal function of numerous enzymes that are involved in mitochondrial energy metabolism (Wikipedia). Cardiolipin biosynthesis occurs mainly in the mitochondria, but there also exists an alternative synthesis route for CDP-diacylglycerol that takes place in the endoplasmic reticulum. This second route may supplement this pathway. All membrane-localized enzymes are coloured dark green in the image. First, dihydroxyacetone phosphate (or glycerone phosphate) from glycolysis is used by the cytosolic enzyme glycerol-3-phosphate dehydrogenase [NAD(+)] to synthesize sn-glycerol 3-phosphate. Second, the mitochondrial outer membrane enzyme glycerol-3-phosphate acyltransferase esterifies an acyl-group to the sn-1 position of sn-glycerol 3-phosphate to form 1-acyl-sn-glycerol 3-phosphate (lysophosphatidic acid or LPA). Third, the enzyme 1-acyl-sn-glycerol-3-phosphate acyltransferase converts LPA into phosphatidic acid (PA or 1,2-diacyl-sn-glycerol 3-phosphate) by esterifying an acyl-group to the sn-2 position of the glycerol backbone. PA is then transferred to the inner mitochondrial membrane to continue cardiolipin synthesis. Fourth, magnesium-dependent phosphatidate cytidylyltransferase catalyzes the conversion of PA into CDP-diacylglycerol. Fifth, CDP-diacylglycerol--glycerol-3-phosphate 3-phosphatidyltransferase synthesizes phosphatidylglycerophosphate (PGP). Sixth, phosphatidylglycerophosphatase and protein-tyrosine phosphatase dephosphorylates PGP to form phosphatidylglycerol (PG). Last, cardiolipin synthase catalyzes the synthesis of cardiolipin by transferring a phosphatidyl group from a second CDP-diacylglycerol to PG. It requires a divalent metal cation cofactor.

## References
PMID 15057822, PMID 22673903, PMID 15489334, PMID 15632090